AGORA 1.03 Clostridium cellobioparum DSM 1351 = ATCC 15832: Reactions with no subsystem
Organism: Clostridium cellobioparum DSM 1351 = ATCC 15832
8 reactions and 9 genes.

1. ATP synthase (four protons for one ATP)
   ADP [cytosol] + 4 H+ [extracellular space] + phosphate [cytosol] -> ATP [cytosol] + H2O [cytosol] + 3 H+ [cytosol]
   Genes: unknown gene and g.240320.CDS.4021 and g.240320.CDS.4144 and unknown genes and g.240320.CDS.4935 and g.240320.CDS.4686 and g.240320.CDS.4195

2. cytochrome oxidase bd (ubiquinol-8: 2 protons)
   2 H+ [cytosol] + 0.5 O2 [cytosol] + Ubiquinol-8 [cytosol] -> H2O [cytosol] + 2 H+ [extracellular space] + Ubiquinone-8 [cytosol]
   Genes: unknown gene and g.240320.CDS.2794 and unknown genes

3. hydrogen:ferredoxin oxidoreductase
   Reduced ferredoxin -> Oxidized ferredoxin + Hydrogen  (cytosol)

4. hydrogenase (ubiquinone-8: 2 protons)
   Hydrogen [cytosol] + 2 H+ [cytosol] + Ubiquinone-8 [cytosol] -> 2 H+ [extracellular space] + Ubiquinol-8 [cytosol]
   Genes: unknown genes and g.240320.CDS.2521 and unknown genes

5. NADH dehydrogenase (menaquinone-8 & 0 protons)
   H+ + Menaquinone 8 + NADH -> Menaquinol 8 + NAD+  (cytosol)
   Genes: g.240320.CDS.2273 or g.240320.CDS.5164

6. NADH dehydrogenase (ubiquinone-8 )
   H+ + NADH + Ubiquinone-8 -> NAD+ + Ubiquinol-8  (cytosol)
   Genes: g.240320.CDS.2273 or g.240320.CDS.5164

7. NADH dehydrogenase (demethylmenaquinone-8 & 0 protons)
   2-Demethylmenaquinone 8 + H+ + NADH -> 2-Demethylmenaquinol 8 + NAD+  (cytosol)
   Genes: g.240320.CDS.5164 or g.240320.CDS.2273

8. biomass144
   0.0079397 10-Formyltetrahydrofolate + 0.0079397 2-Demethylmenaquinone 8 + 0.0079397 5-Methyltetrahydrofolate + 0.0079397 acyl carrier protein + 0.0018061 Peptidoglycan polymer (n subunits) + 0.0079397 Adenosylcobalamin + 0.0018061 Anteisoheptadecanoyllipoteichoic acid (n=24), linked, unsubstituted + 0.0018061 Anteisoheptadecanoyllipoteichoic acid (n=24), linked, N-acetyl-D-glucosamine + 0.0018061 Anteisoheptadecanoyllipoteichoic acid (n=24), linked, D-alanine substituted + 0.0018061 Anteisoheptadecanoyllipoteichoic acid (n=24), linked, glucose substituted + 0.26756 L-alanine + 0.0079397 S-Adenosyl-L-methionine + 0.1934 L-argininium(1+) + 0.14833 L-asparagine + 0.14833 L-aspartate(1-) + 41.2914 ATP + 0.0079397 calcium(2+) + 0.0079397 Chloride + 0.0085871 cardiolipin (tetraoctadecanoyl, n-C18:0) + 0.0085871 cardiolipin (14-methyl-hexadecanoyl, anteiso-C17) + 0.0085871 cardiolipin (15-methyl-hexadecanoyl, iso-C17) + 0.0079397 CoA + 0.0079397 Co2+ + 0.026124 CTP + 0.0079397 Cu2+ + 0.056954 L-cysteine + 0.015756 dATP + 0.01112 dCTP + 0.01112 dGTP + DNA replication + 0.015756 dTTP + 0.0079397 FAD + 0.0079397 Fe2+ + 0.0079397 Fe3+ + 0.26101 L-glutamine + 0.26101 L-glutamate(1-) + 0.40933 Glycine + 0.0018061 glycerol teichoic acid (n=45), linked, unsubstituted + 0.0018061 glycerol teichoic acid (n=45), linked, D-ala substituted + 0.0018061 glycerol teichoic acid (n=45), linked, glucose substituted + 0.0079397 Reduced glutathione + 0.042403 GTP + 41.257 H+ + 0.081948 L-histidine + 0.0018061 Isoheptadecanoyllipoteichoic acid (n=24), linked, unsubstituted + 0.0018061 Isoheptadecanoyllipoteichoic acid (n=24), linked, N-acetyl-D-glucosamine + 0.0018061 Isoheptadecanoyllipoteichoic acid (n=24), linked, D-alanine substituted + 0.0018061 Isoheptadecanoyllipoteichoic acid (n=24), linked, glucose substituted + 0.27043 L-isoleucine + 0.0079397 potassium + 0.34746 L-leucine + 0.3237 L-lysinium(1+) + 0.1135 L-methionine + 0.0079397 magnesium + 0.0079397 Mn2+ + 0.0079397 Menaquinone 8 + 0.0079397 NAD+ + 0.0079397 NADP+ + 0.0085871 phosphatidylethanolamine (dioctadecanoyl, n-C18:0) + 0.0085871 Phosphatidylethanolamine (14-methyl-hexadecanoyl, anteiso-C17) + 0.0085871 Phosphatidylethanolamine (15-methyl-hexadecanoyl, iso-C17) + 0.0085871 Phosphatidylglycerol (dioctadecanoyl, n-C18:0) + 0.0085871 Phosphatidylglycerol (14-methyl-hexadecanoyl, anteiso-C17) + 0.0085871 Phosphatidylglycerol (15-methyl-hexadecanoyl, iso-C17) + 0.17619 L-phenylalanine + 0.0079397 Protoheme + 0.16103 L-proline + Protein biosynthesis + 0.0079397 Putrescine + 0.0079397 Pyridoxal 5-phosphate + 0.0079397 Ubiquinone-8 + 0.0079397 Riboflavin + RNA transcription + 0.21675 L-serine + 0.0079397 Siroheme + 0.0079397 sulfate + 0.0079397 Spermidine + 0.0018061 Stearoyllipoteichoic acid (n=24), linked, unsubstituted + 0.0018061 Stearoyllipoteichoic acid (n=24), linked, N-acetyl-D-glucosamine + 0.0018061 Stearoyllipoteichoic acid (n=24), linked, D-alanine substituted + 0.0018061 Stearoyllipoteichoic acid (n=24), linked, glucose substituted + 0.0018061 minor teichoic acid (acetylgalactosamine glucose phosphate, n=30) + 0.0079397 5,6,7,8-Tetrahydrofolate + 0.0079397 Thiamine diphosphate + 0.18684 L-threonine + 0.054496 L-tryptophan + 0.11104 L-tyrosine + 0.0018061 Undecaprenyl diphosphate + 0.028225 UTP + 0.30772 L-valine + 0.0079397 Zinc -> 0.0072242 Peptidoglycan polymer (n-1 subunits) + 41.257 ADP + 0.0079397 apoprotein + Produced biomass + 0.0079397 Cobinamide + 0.0079397 5,6-Dimethylbenzimidazole + 45.354 H2O + 41.2491 phosphate + 0.1849 Diphosphate  (cytosol)

Genes: g.240320.CDS.4021, g.240320.CDS.4144, g.240320.CDS.4935, g.240320.CDS.4686, g.240320.CDS.4195, g.240320.CDS.2794, g.240320.CDS.2521, g.240320.CDS.2273, g.240320.CDS.5164